A KEGG organism pathway
Organism: Nocardia farcinica NCTC11134 (Prokaryotes > Bacteria > Actinomycetota > Nocardia)
The steps and any description are KEGG's general ones. This genome's genes are matched to them by orthology.
Only part of this genome's gene assignments is listed here.

Reaction sequence 1:
1) Nitrate => Nitrite. Nitrite + Acceptor + H2O <=> Nitrate + Reduced acceptor (R00798, EC 1.7.99.-). Catalysed by nitrate reductase / nitrite oxidoreductase, alpha subunit: narG (ERS450000_05383); nitrate reductase / nitrite oxidoreductase, beta subunit: narY (ERS450000_05382); nitrate reductase gamma subunit: narX_3 (ERS450000_05380). Alternatively: Nitrate + Hydroquinone <=> Nitrite + Quinone + H2O (R09497, EC 1.7.5.1). Catalysed by nitrate reductase / nitrite oxidoreductase, alpha subunit: narG; nitrate reductase / nitrite oxidoreductase, beta subunit: narY; nitrate reductase gamma subunit: narX_3.
2) Nitrite => Ammonia. Ammonia + 3 NAD+ + 2 H2O <=> Nitrite + 3 NADH + 3 H+ (R00787, EC 1.7.1.15). Catalysed by nitrite reductase (NADH) large subunit: rubB (ERS450000_05372); nitrite reductase (NADH) small subunit: nirD (ERS450000_05373).

Name of this pathway: Nitrogen cycle - Nocardia farcinica NCTC11134
KEGG pathway nfr01310
Class: Pathway map

This map is essentially the same as map00910 Nitrogen metabolism, but an emphasis here is how chemical compounds are transformed as a biogeochemical cycle and how different microorganisms are involved in specific transformation processes represented by KEGG module M numbers. They include: nitrogen fixation of converting atmospheric nitrogen to ammonia by diazotrophs, such as Rhizobium and Klebsiella, nitrification or oxidation of ammonia to nitrite and nitrate by denitrifying bacteria, such as Nitrosospira, denitrification or reduction of nitrate ultimately to molecular nitrogen by denitrifying bacteria, such as Pseudomonas, dissimilatory nitrate reduction from nitrate to ammonia by many bacteria including Enterobacteria, and annamox or anaerobic ammonium oxidation for conversion of nitrite and ammonium ion directly to molecular nitrogen by certain Planctomycetota. In the nitrogen cycle, eukaryotes are involved only in the energy-consuming assimilatory nitrate reduction. More details of organism groups responsible for each transformation step can be viewed from Taxonomy mapping.

Modules complete in this genome:
- Dissimilatory nitrate reduction, nitrate => ammonia (M00530)
